Biosynthesis of cofactors - Pseudoxanthomonas suwonensis J1 (part 2 of 2)
KEGG pathway psuw01240
Organism: Pseudoxanthomonas suwonensis J1 (Prokaryotes > Bacteria > other Gammaproteobacteria > Pseudoxanthomonas)
Genes are placed on KEGG's reference pathway by orthology. The organism may not use every step.

Pimeloyl-ACP biosynthesis, BioC-BioH pathway, malonyl-ACP => pimeloyl-ACP (module M00572, partly present)
7) 3-Ketopimeloyl-[acp] methyl ester => 3-Hydroxypimeloyl-[acp] methyl ester. 3-Ketopimeloyl-[acp] methyl ester + NADPH + H+ <=> 3-Hydroxypimeloyl-[acp] methyl ester + NADP+ (R10120, EC 1.1.1.100). Catalysed by 3-oxoacyl-[acyl-carrier protein] reductase: fabG, WQ53_03460.
8) 3-Hydroxypimeloyl-[acp] methyl ester => Enoylpimeloyl-[acp] methyl ester. 3-Hydroxypimeloyl-[acp] methyl ester <=> Enoylpimeloyl-[acp] methyl ester + H2O (R10121, EC 4.2.1.59). Catalysed by 3-hydroxyacyl-[acyl-carrier-protein] dehydratase: WQ53_12315.
9) Enoylpimeloyl-[acp] methyl ester => Pimeloyl-[acyl-carrier protein] methyl ester. Reaction R10122. No gene is listed for this step.
10) Pimeloyl-[acyl-carrier protein] methyl ester => Pimeloyl-[acyl-carrier protein]. Pimeloyl-[acyl-carrier protein] methyl ester + H2O <=> Pimeloyl-[acyl-carrier protein] + Methanol (R09725, EC 3.1.1.85). Catalysed by pimeloyl-[acyl-carrier protein] methyl ester esterase: WQ53_08650.

Ubiquinone biosynthesis, prokaryotes, chorismate (+ polyprenyl-PP) => ubiquinol (module M00117, partly present)
1) Chorismate <=> 4-Hydroxybenzoate. 4-Hydroxybenzoate + Pyruvate <=> Chorismate (R01302, EC 4.1.3.40). Catalysed by chorismate lyase / 3-hydroxybenzoate synthase: WQ53_09330.
2) 4-Hydroxybenzoate + all-trans-Polyprenyl diphosphate => 4-Hydroxy-3-polyprenylbenzoate. all-trans-Polyprenyl diphosphate + 4-Hydroxybenzoate <=> 4-Hydroxy-3-polyprenylbenzoate + Diphosphate (R05000, EC 2.5.1.39). Catalysed by 4-hydroxybenzoate polyprenyltransferase: ubiA (WQ53_08615).
3) 4-Hydroxy-3-polyprenylbenzoate => 2-Polyprenylphenol. Reaction R04985. No gene is listed for this step.
4) 2-Polyprenylphenol => 2-Polyprenyl-6-hydroxyphenol. Reaction R08768. No gene is listed for this step.
5) 2-Polyprenyl-6-hydroxyphenol => 2-Polyprenyl-6-methoxyphenol. 2-Polyprenyl-6-hydroxyphenol + S-Adenosyl-L-methionine <=> 2-Polyprenyl-6-methoxyphenol + S-Adenosyl-L-homocysteine (R08769, EC 2.1.1.222). Catalysed by 2-polyprenyl-6-hydroxyphenyl methylase / 3-demethylubiquinone-9 3-methyltransferase: WQ53_01340.
6) 2-Polyprenyl-6-methoxyphenol => 2-Methoxy-6-all-trans-polyprenyl-1,4-benzoquinol. 2-Polyprenyl-6-methoxyphenol + Oxygen <=> 2-Methoxy-6-all-trans-polyprenyl-1,4-benzoquinol + H2O (R12658, EC 1.14.13.-). Catalysed by 2-octaprenyl-6-methoxyphenol hydroxylase: WQ53_11865.
7) 2-Methoxy-6-all-trans-polyprenyl-1,4-benzoquinol => 5-Methoxy-2-methyl-3-(all-trans-polyprenyl)benzene-1,4-diol. S-Adenosyl-L-methionine + 2-Methoxy-6-all-trans-polyprenyl-1,4-benzoquinol <=> S-Adenosyl-L-homocysteine + 5-Methoxy-2-methyl-3-(all-trans-polyprenyl)benzene-1,4-diol (R09737, EC 2.1.1.201). Catalysed by demethylmenaquinone methyltransferase / 2-methoxy-6-polyprenyl-1,4-benzoquinol methylase: WQ53_06550.
8) 5-Methoxy-2-methyl-3-(all-trans-polyprenyl)benzene-1,4-diol => 3-Demethylubiquinol. 5-Methoxy-2-methyl-3-(all-trans-polyprenyl)benzene-1,4-diol + Reduced acceptor + Oxygen <=> 3-Demethylubiquinol + Acceptor + H2O (R12067, EC 1.14.99.60). Catalysed by 3-demethoxyubiquinol 3-hydroxylase: WQ53_11870; 3-demethoxyubiquinol 3-hydroxylase: WQ53_06095.
9) 3-Demethylubiquinol => Ubiquinol. S-Adenosyl-L-methionine + 3-Demethylubiquinol <=> S-Adenosyl-L-homocysteine + Ubiquinol (R12657, EC 2.1.1.64). Catalysed by 2-polyprenyl-6-hydroxyphenyl methylase / 3-demethylubiquinone-9 3-methyltransferase: WQ53_01340.

NAD biosynthesis, tryptophan => quinolinate => NAD (module M00912, partly present)
1) L-Tryptophan => L-Formylkynurenine. L-Tryptophan + Oxygen <=> L-Formylkynurenine (R00678, EC 1.13.11.11). Catalysed by tryptophan 2,3-dioxygenase: WQ53_10820.
2) L-Formylkynurenine => L-Kynurenine. Reaction R01959. No gene is listed for this step.
3) L-Kynurenine => 3-Hydroxy-L-kynurenine. L-Kynurenine + Oxygen + NADPH + H+ <=> 3-Hydroxy-L-kynurenine + NADP+ + H2O (R01960, EC 1.14.13.9). Catalysed by kynurenine 3-monooxygenase: WQ53_15005.
4) 3-Hydroxy-L-kynurenine => 3-Hydroxyanthranilate. 3-Hydroxy-L-kynurenine + H2O <=> 3-Hydroxyanthranilate + L-Alanine (R02668, EC 3.7.1.3). Catalysed by kynureninase: WQ53_15015.
5) 3-Hydroxyanthranilate => 2-Amino-3-carboxymuconate semialdehyde. 3-Hydroxyanthranilate + Oxygen <=> 2-Amino-3-carboxymuconate semialdehyde (R02665, EC 1.13.11.6). Catalysed by 3-hydroxyanthranilate 3,4-dioxygenase: WQ53_15020.
6) 2-Amino-3-carboxymuconate semialdehyde => Quinolinate. Quinolinate + H2O <=> 2-Amino-3-carboxymuconate semialdehyde (R04293). Non-enzymatic.
7) Quinolinate => Nicotinate D-ribonucleotide. Nicotinate D-ribonucleotide + Diphosphate + CO2 <=> Quinolinate + 5-Phospho-alpha-D-ribose 1-diphosphate (R03348, EC 2.4.2.19). Catalysed by nicotinate-nucleotide pyrophosphorylase (carboxylating): WQ53_12580.
8) Nicotinate D-ribonucleotide => Deamino-NAD+. ATP + Nicotinate D-ribonucleotide <=> Diphosphate + Deamino-NAD+ (R03005, EC 2.7.7.18). Catalysed by nicotinate-nucleotide adenylyltransferase: WQ53_03305.
9) Deamino-NAD+ => NAD+. ATP + Deamino-NAD+ + L-Glutamine + H2O <=> AMP + Diphosphate + NAD+ + L-Glutamate (R00257, EC 6.3.5.1). Catalysed by NAD+ synthase (glutamine-hydrolysing): WQ53_04335.

De novo pyrimidine biosynthesis, glutamine (+ PRPP) => UMP (module M00051, partly present)
1) L-Glutamine => Carbamoyl phosphate. 2 ATP + L-Glutamine + HCO3- + H2O <=> 2 ADP + Orthophosphate + L-Glutamate + Carbamoyl phosphate (R00575, EC 6.3.5.5). Catalysed by carbamoyl-phosphate synthase large subunit: carB (WQ53_14585); carbamoyl-phosphate synthase small subunit: WQ53_14575.
2) Carbamoyl phosphate => N-Carbamoyl-L-aspartate. Carbamoyl phosphate + L-Aspartate <=> Orthophosphate + N-Carbamoyl-L-aspartate (R01397, EC 2.1.3.2). Catalysed by aspartate carbamoyltransferase catalytic subunit: pyrB (WQ53_02295).
3) N-Carbamoyl-L-aspartate => (S)-Dihydroorotate. (S)-Dihydroorotate + H2O <=> N-Carbamoyl-L-aspartate (R01993, EC 3.5.2.3). Catalysed by dihydroorotase: WQ53_01310.
4) (S)-Dihydroorotate => Orotate. (S)-Dihydroorotate + Quinone <=> Orotate + Hydroquinone (R01868, EC 1.3.5.2). Catalysed by dihydroorotate dehydrogenase: WQ53_01195.
5) Orotate + 5-Phospho-alpha-D-ribose 1-diphosphate => Orotidine 5'-phosphate. Orotidine 5'-phosphate + Diphosphate <=> Orotate + 5-Phospho-alpha-D-ribose 1-diphosphate (R01870, EC 2.4.2.10). Catalysed by orotate phosphoribosyltransferase: pyrE (WQ53_07055).
6) Orotidine 5'-phosphate => UMP. Orotidine 5'-phosphate <=> UMP + CO2 (R00965, EC 4.1.1.23). Catalysed by orotidine-5'-phosphate decarboxylase: WQ53_08890.

Thiamine biosynthesis, prokaryotes, AIR (+ DXP/tyrosine) => TMP/TPP (module M00127, partly present)
1) Sulfur-carrier protein => Adenylyl-[sulfur-carrier protein]. Reaction R07459. No gene is listed for this step.
2) Adenylyl-[sulfur-carrier protein] => Thiocarboxy-[sulfur-carrier protein]. Reaction R07461. No gene is listed for this step.
3) New starting compound: L-Tyrosine => Iminoglycine. Reaction R10246. No gene is listed for this step.
4) 1-Deoxy-D-xylulose 5-phosphate + Iminoglycine + Thiocarboxy-[sulfur-carrier protein] => 2-[(2R,5Z)-2-Carboxy-4-methylthiazol-5(2H)-ylidene]ethyl phosphate. 1-Deoxy-D-xylulose 5-phosphate + Iminoglycine + Thiocarboxy-[sulfur-carrier protein] <=> 2-[(2R,5Z)-2-Carboxy-4-methylthiazol-5(2H)-ylidene]ethyl phosphate + Sulfur-carrier protein + 2 H2O (R10247, EC 2.8.1.10). Catalysed by thiazole synthase: WQ53_04745.
5) 2-[(2R,5Z)-2-Carboxy-4-methylthiazol-5(2H)-ylidene]ethyl phosphate => 2-(2-Carboxy-4-methylthiazol-5-yl)ethyl phosphate. Reaction R09977. No gene is listed for this step.
6) New starting compound: Aminoimidazole ribotide => 4-Amino-2-methyl-5-(phosphooxymethyl)pyrimidine. Aminoimidazole ribotide + S-Adenosyl-L-methionine <=> 4-Amino-2-methyl-5-(phosphooxymethyl)pyrimidine + 5'-Deoxyadenosine + L-Methionine + Formate + CO (R03472, EC 4.1.99.17). Catalysed by phosphomethylpyrimidine synthase: WQ53_05080.
7) 4-Amino-2-methyl-5-(phosphooxymethyl)pyrimidine => 4-Amino-5-hydroxymethyl-2-methylpyrimidine diphosphate. ATP + 4-Amino-2-methyl-5-(phosphooxymethyl)pyrimidine <=> ADP + 4-Amino-5-hydroxymethyl-2-methylpyrimidine diphosphate (R04509, EC 2.7.4.7). Catalysed by hydroxymethylpyrimidine/phosphomethylpyrimidine kinase: WQ53_13265.
8) 4-Amino-5-hydroxymethyl-2-methylpyrimidine diphosphate + 2-(2-Carboxy-4-methylthiazol-5-yl)ethyl phosphate => Thiamin monophosphate. 4-Amino-5-hydroxymethyl-2-methylpyrimidine diphosphate + 2-(2-Carboxy-4-methylthiazol-5-yl)ethyl phosphate <=> Thiamin monophosphate + Diphosphate + CO2 (R10712, EC 2.5.1.3). Catalysed by thiamine-phosphate pyrophosphorylase: WQ53_04935.
9) Thiamin monophosphate => Thiamin diphosphate. ATP + Thiamin monophosphate <=> ADP + Thiamin diphosphate (R00617, EC 2.7.4.16). Catalysed by thiamine-monophosphate kinase: WQ53_11445.

Pyridoxal phosphate biosynthesis, erythrose-4P => pyridoxal-P (module M00124, partly present)
1) D-Erythrose 4-phosphate <=> 4-Phospho-D-erythronate. Reaction R01825. No gene is listed for this step.
2) 4-Phospho-D-erythronate <=> 2-Oxo-3-hydroxy-4-phosphobutanoate. Reaction R04210. No gene is listed for this step.
3) 2-Oxo-3-hydroxy-4-phosphobutanoate <=> O-Phospho-4-hydroxy-L-threonine. O-Phospho-4-hydroxy-L-threonine + 2-Oxoglutarate <=> 2-Oxo-3-hydroxy-4-phosphobutanoate + L-Glutamate (R05085, EC 2.6.1.52). Catalysed by phosphoserine aminotransferase: WQ53_14820.
4) O-Phospho-4-hydroxy-L-threonine => 2-Amino-3-oxo-4-phosphonooxybutyrate. O-Phospho-4-hydroxy-L-threonine + NAD+ <=> 2-Amino-3-oxo-4-phosphonooxybutyrate + NADH + H+ (R05681, EC 1.1.1.262). Catalysed by 4-hydroxythreonine-4-phosphate dehydrogenase: WQ53_11835.
5) 2-Amino-3-oxo-4-phosphonooxybutyrate => 3-Amino-2-oxopropyl phosphate. 2-Amino-3-oxo-4-phosphonooxybutyrate <=> 3-Amino-2-oxopropyl phosphate + CO2 (R07406, EC 1.1.1.262). Catalysed by 4-hydroxythreonine-4-phosphate dehydrogenase: WQ53_11835.
6) 3-Amino-2-oxopropyl phosphate => Pyridoxine phosphate. 3-Amino-2-oxopropyl phosphate + 1-Deoxy-D-xylulose 5-phosphate <=> Pyridoxine phosphate + Orthophosphate + 2 H2O (R05838, EC 2.6.99.2). Catalysed by pyridoxine 5-phosphate synthase: WQ53_08025.
7) Pyridoxine phosphate => Pyridoxal phosphate. Pyridoxine phosphate + Oxygen <=> Hydrogen peroxide + Pyridoxal phosphate (R00278, EC 1.4.3.5). Catalysed by pyridoxamine 5'-phosphate oxidase: WQ53_12245.

Ascorbate biosynthesis, animals, glucose-1P => ascorbate (module M00129, partly present)
1) D-Glucose 1-phosphate => UDP-glucose. UTP + D-Glucose 1-phosphate <=> Diphosphate + UDP-glucose (R00289, EC 2.7.7.9). Catalysed by UTP--glucose-1-phosphate uridylyltransferase: WQ53_00310.
2) UDP-glucose => UDP-glucuronate. UDP-glucose + H2O + 2 NAD+ <=> UDP-glucuronate + 2 NADH + 2 H+ (R00286, EC 1.1.1.22). Catalysed by UDPglucose 6-dehydrogenase: WQ53_14555.
3) UDP-glucuronate => beta-D-Glucuronoside. Reaction R01383. No gene is listed for this step.
4) beta-D-Glucuronoside => D-Glucuronate. H2O + beta-D-Glucuronoside <=> D-Glucuronate + Alcohol (R01478, EC 3.2.1.31). Catalysed by beta-glucuronidase: WQ53_06475.
5) D-Glucuronate => L-Gulonate. Reaction R01481. No gene is listed for this step.
6) L-Gulonate => L-Gulono-1,4-lactone. L-Gulono-1,4-lactone + H2O <=> L-Gulonate (R02933, EC 3.1.1.17). Catalysed by gluconolactonase: WQ53_08845.
7) L-Gulono-1,4-lactone => Ascorbate. Reaction R03184 then R00647 or R10053. No gene is listed for this step.

C1-unit interconversion, prokaryotes (module M00140, partly present)
1) Tetrahydrofolate => 5,10-Methylenetetrahydrofolate. 5,10-Methylenetetrahydrofolate + Glycine + H2O <=> Tetrahydrofolate + L-Serine (R00945, EC 2.1.2.1). Catalysed by glycine hydroxymethyltransferase: glyA (WQ53_11405).
2) 5,10-Methylenetetrahydrofolate <=> 5,10-Methenyltetrahydrofolate. 5,10-Methylenetetrahydrofolate + NADP+ <=> 5,10-Methenyltetrahydrofolate + NADPH (R01220, EC 1.5.1.5). Catalysed by methylenetetrahydrofolate dehydrogenase (NADP+) / methenyltetrahydrofolate cyclohydrolase: WQ53_00225.
3) 5,10-Methenyltetrahydrofolate <=> 10-Formyltetrahydrofolate. 5,10-Methenyltetrahydrofolate + H2O <=> 10-Formyltetrahydrofolate + H+ (R01655, EC 3.5.4.9). Catalysed by methylenetetrahydrofolate dehydrogenase (NADP+) / methenyltetrahydrofolate cyclohydrolase: WQ53_00225.
4) 10-Formyltetrahydrofolate => Tetrahydrofolate. Reaction R00943. No gene is listed for this step.

Further reactions
1,4-Dihydroxy-2-naphthoyl-CoA => 1,4-Dihydroxy-2-naphthoate. 1,4-Dihydroxy-2-naphthoyl-CoA + H2O <=> 1,4-Dihydroxy-2-naphthoate + CoA (R07262, EC 3.1.2.28). Catalysed by 1,4-dihydroxy-2-naphthoyl-CoA hydrolase: WQ53_07465.
Demethylmenaquinol => Menaquinol. Demethylmenaquinol + S-Adenosyl-L-methionine <=> Menaquinol + S-Adenosyl-L-homocysteine (R09736, EC 2.1.1.163). Catalysed by demethylmenaquinone methyltransferase / 2-methoxy-6-polyprenyl-1,4-benzoquinol methylase: WQ53_06550.
Cob(II)yrinate a,c diamide => Adenosyl cobyrinate a,c diamide. 2 ATP + 2 Cob(II)yrinate a,c diamide + [Reduced NADPH---hemoprotein reductase] <=> 2 Triphosphate + 2 Adenosyl cobyrinate a,c diamide + [Oxidized NADPH---hemoprotein reductase] (R12184, EC 2.5.1.17). Catalysed by cob(I)alamin adenosyltransferase: WQ53_11855.
Coproporphyrin III => Fe-coproporphyrin III. Fe-coproporphyrin III + 2 H+ <=> Coproporphyrin III + Fe2+ (R11329, EC 4.99.1.9). Catalysed by protoporphyrin/coproporphyrin ferrochelatase: WQ53_08765.
Thiamin monophosphate => Thiamine. Thiamin monophosphate + H2O <=> Thiamine + Orthophosphate (R02135, EC 3.1.3.1). Catalysed by alkaline phosphatase: WQ53_12270.
8-Amino-7-(carboxyamino)nonanoate => Dethiobiotin. 8-Amino-7-(carboxyamino)nonanoate + ATP <=> Dethiobiotin + ADP + Orthophosphate (R12934, EC 6.3.3.3). Catalysed by dethiobiotin synthetase: WQ53_11080.
Phylloquinone => Phylloquinol. Phylloquinone + NADH + H+ <=> Phylloquinol + NAD+ (R03816, EC 1.6.5.2). Catalysed by NAD(P)H dehydrogenase (quinone): WQ53_02550, WQ53_03925.
Heme => Heme O. Heme + H2O + trans,trans-Farnesyl diphosphate <=> Heme O + Diphosphate (R07411, EC 2.5.1.141). Catalysed by heme o synthase: WQ53_06920.
Heme O => Heme A. Heme O + H2O + 2 Acceptor <=> Heme A + 2 Reduced acceptor (R07412, EC 1.17.99.9). Catalysed by heme a synthase: WQ53_06925.
GTP => 7,8-Dihydroneopterin 3'-triphosphate. GTP + H2O <=> 7,8-Dihydroneopterin 3'-triphosphate + Formate (R00424, EC 3.5.4.16). Catalysed by GTP cyclohydrolase IA: WQ53_08310; GTP cyclohydrolase IB: WQ53_01325.
7,8-Dihydroneopterin 3'-triphosphate => 6-Pyruvoyltetrahydropterin. 7,8-Dihydroneopterin 3'-triphosphate <=> 6-Pyruvoyltetrahydropterin + Triphosphate (R04286, EC 4.2.3.12). Catalysed by 6-pyruvoyltetrahydropterin/6-carboxytetrahydropterin synthase: WQ53_11090.
4-Methyl-5-(2-phosphooxyethyl)thiazole + 4-Amino-5-hydroxymethyl-2-methylpyrimidine diphosphate => Thiamin monophosphate. 4-Amino-5-hydroxymethyl-2-methylpyrimidine diphosphate + 4-Methyl-5-(2-phosphooxyethyl)thiazole <=> Diphosphate + Thiamin monophosphate (R03223, EC 2.5.1.3). Catalysed by thiamine-phosphate pyrophosphorylase: WQ53_04935.
Menaquinone => Menaquinol. Menaquinone + H+ + NADH <=> Menaquinol + NAD+ (R02964, EC 1.6.5.2). Catalysed by NAD(P)H dehydrogenase (quinone): WQ53_02550, WQ53_03925.
NAD+ => NADP+. ATP + NAD+ <=> ADP + NADP+ (R00104, EC 2.7.1.23). Catalysed by NAD+ kinase: ppnK (WQ53_00050).
Dihydrofolate <=> Folate. Dihydrofolate + NAD+ <=> Folate + NADH + H+ (R02235, EC 1.5.1.3). Catalysed by dihydrofolate reductase: WQ53_04375.
Folate => Tetrahydrofolate. Tetrahydrofolate + 2 NAD+ <=> Folate + 2 NADH + 2 H+ (R00937, EC 1.5.1.3). Catalysed by dihydrofolate reductase: WQ53_04375.
Tetrahydrofolate <=> THF-L-glutamate. ATP + Tetrahydrofolate + L-Glutamate <=> ADP + Orthophosphate + THF-L-glutamate (R00942, EC 6.3.2.17). Catalysed by dihydrofolate synthase / folylpolyglutamate synthase: WQ53_03440.
Folate => Tetrahydrofolate. Tetrahydrofolate + 2 NADP+ <=> Folate + 2 NADPH + 2 H+ (R00940, EC 1.5.1.3). Catalysed by dihydrofolate reductase: WQ53_04375.
Dihydrofolate <=> Folate. Dihydrofolate + NADP+ <=> Folate + NADPH + H+ (R02236, EC 1.5.1.3). Catalysed by dihydrofolate reductase: WQ53_04375.
UDP-glucuronate <=> UDP-D-galacturonate (R01385, EC 5.1.3.6). Catalysed by UDP-glucuronate 4-epimerase: WQ53_09100.
4-Amino-5-hydroxymethyl-2-methylpyrimidine => 4-Amino-2-methyl-5-(phosphooxymethyl)pyrimidine. ATP + 4-Amino-5-hydroxymethyl-2-methylpyrimidine <=> ADP + 4-Amino-2-methyl-5-(phosphooxymethyl)pyrimidine (R03471, EC 2.7.1.49). Catalysed by hydroxymethylpyrimidine/phosphomethylpyrimidine kinase: WQ53_13265.
Enzyme N6-(dihydrolipoyl)lysine <=> Enzyme N6-(lipoyl)lysine. Enzyme N6-(dihydrolipoyl)lysine + NAD+ <=> Enzyme N6-(lipoyl)lysine + NADH + H+ (R07618, EC 1.8.1.4). Catalysed by dihydrolipoyl dehydrogenase: WQ53_06220, WQ53_14460.
Pyridoxal <=> Pyridoxal phosphate. ATP + Pyridoxal <=> ADP + Pyridoxal phosphate (R00174, EC 2.7.1.35). Catalysed by pyridoxine kinase: WQ53_15180.
L-Methionine => S-Adenosyl-L-methionine. Orthophosphate + Diphosphate + S-Adenosyl-L-methionine <=> ATP + L-Methionine + H2O (R00177, EC 2.5.1.6). Catalysed by S-adenosylmethionine synthetase: WQ53_04650.
Cob(I)alamin => Cobamide coenzyme. ATP + Cob(I)alamin <=> Triphosphate + Cobamide coenzyme (R01492, EC 2.5.1.17). Catalysed by cob(I)alamin adenosyltransferase: WQ53_11855.
Biopterin => Tetrahydrobiopterin. Tetrahydrobiopterin + 2 NADP+ <=> Biopterin + 2 NADPH + 2 H+ (R01812, EC 1.5.1.33). Catalysed by pteridine reductase: WQ53_06825.
Pyridoxine <=> Pyridoxine phosphate. ATP + Pyridoxine <=> ADP + Pyridoxine phosphate (R01909, EC 2.7.1.35). Catalysed by pyridoxine kinase: WQ53_15180.
3-(4-Hydroxyphenyl)pyruvate => Homogentisate. 3-(4-Hydroxyphenyl)pyruvate + Oxygen <=> Homogentisate + CO2 (R02521, EC 1.13.11.27). Catalysed by 4-hydroxyphenylpyruvate dioxygenase: WQ53_10845.
Biopterin => 7,8-Dihydrobiopterin. 7,8-Dihydrobiopterin + NADP+ <=> Biopterin + NADPH + H+ (R12644, EC 1.5.1.33). Catalysed by pteridine reductase: WQ53_06825.
7,8-Dihydrobiopterin => Tetrahydrobiopterin. Tetrahydrobiopterin + NADP+ <=> 7,8-Dihydrobiopterin + NADPH + H+ (R11765, EC 1.5.1.3, 1.5.1.33). Catalysed by dihydrofolate reductase: WQ53_04375; pteridine reductase: WQ53_06825.
THF-polyglutamate <=> THF-polyglutamate. ATP + THF-polyglutamate(n) + L-Glutamate <=> ADP + Orthophosphate + THF-polyglutamate(n+1) (R04241, EC 6.3.2.17). Catalysed by dihydrofolate synthase / folylpolyglutamate synthase: WQ53_03440.

Modules complete in this genome
Riboflavin biosynthesis, plants and bacteria, GTP => riboflavin/FMN/FAD (M00125)
Tetrahydrofolate biosynthesis, GTP => THF (M00126)
Adenine ribonucleotide biosynthesis, IMP => ADP,ATP (M00049)
Pyrimidine ribonucleotide biosynthesis, UMP => UDP/UTP,CDP/CTP (M00052)
Glutathione biosynthesis, glutamate => glutathione (M00118)
Pantothenate biosynthesis, valine/L-aspartate => pantothenate (M00119)
Coenzyme A biosynthesis, pantothenate => CoA (M00120)
Heme biosynthesis, plants and bacteria, glutamate => heme (M00121)
Biotin biosynthesis, pimeloyl-ACP/CoA => biotin (M00123)
Siroheme biosynthesis, glutamyl-tRNA => siroheme (M00846)
Lipoic acid biosynthesis, plants and bacteria, octanoyl-ACP => dihydrolipoyl-E2/H (M00881)
Molybdenum cofactor biosynthesis, GTP => molybdenum cofactor (M00880)
